One subsystem of Generated by homology with MetaCyc database (JunGeng/Microbiota-D3), a genome-scale metabolic model of Coprococcus eutactus ATCC 27759: 3 reactions and 3 genes.

1. inosine monophosphate cyclohydrolase;IMP cyclohydrolase, EC 3.5.4.10
   IMP + H2O ⇌ 5-formamido-1-(5-phospho-D-ribosyl)-imidazole-4-carboxamide  (system)
   Genes: NQ536_RS06285

2. phosphoribosylaminoimidazole-succinocarboxamide synthase;phosphoribosylamidoimidazole-succinocarboxamide synthetase, EC 6.3.2.6
   ATP + L-aspartate + 5-amino-1-(5-phospho-D-ribosyl)imidazole-4-carboxylate → ADP + 5'-phosphoribosyl-4-(N-succinocarboxamide)-5-aminoimidazole + H+ + phosphate  (system)
   Genes: NQ536_RS12035

3. adenylosuccinate lyase;SAICAR lyase;5'-phosphoribosyl-4-(N-succinocarboxamide)-5-aminoimidazole lyase, EC 4.3.2.2
   5'-phosphoribosyl-4-(N-succinocarboxamide)-5-aminoimidazole ⇌ 5-amino-1-(5-phospho-D-ribosyl)imidazole-4-carboxamide + fumarate  (system)
   Genes: purB

Subsystem: inosine-5'-phosphate biosynthesis III